28118.0 (lanl/friendlyNets): Pentose and glucuronate interconversions
Organism: Odoribacter splanchnicus
7 reactions and 7 genes.
The model file names no subsystems; reactions are grouped by the subsystem or pathway that their identifiers have in BiGG, VMH, KEGG or MetaCyc, so a group may be only a fragment of its pathway.

- D-Ribulose + ATP → ADP + H+ + D-Ribulose5-phosphate in the cytosol. ATP:D-ribulose 5-phosphotransferase (EC 2.7.1.16, 2.7.1.47), encoded by SNV24364.1.
- L-Arabinose ⇌ L-Ribulose in the cytosol. L-Arabinose aldose-ketose-isomerase (EC 5.3.1.4), encoded by SNV24360.1.
- ATP + L-Ribulose → ADP + H+ + L-ribulose-5-phosphate in the cytosol. ATP:L-ribulose 5-phosphotransferase (EC 2.7.1.16), encoded by SNV24364.1.
- L-ribulose-5-phosphate ⇌ D-Xylulose5-phosphate in the cytosol. L-ribulose-5-phosphate 4-epimerase (EC 5.1.3.4), encoded by SNV24351.1.
- Xylose ⇌ D-Lyxulose in the cytosol. D-xylose aldose-ketose-isomerase (EC 5.3.1.5), encoded by SNV27820.1.
- UTP + Glucose-1-phosphate → PPi + UDP-glucose in the cytosol. UTP:alpha-D-glucose-1-phosphate uridylyltransferase (EC 2.7.7.9), no gene assigned.
- UDP-glucose + H2O + 2 NAD ⇌ UDPglucuronate + 2 NADH + 3 H+ in the cytosol. UDP-glucose:NAD+ 6-oxidoreductase (EC 1.1.1.22), encoded by SNV32787.1 or SNV30159.1 or SNV25005.1.